One subsystem of AGORA2 Citrobacter sp A1, a genome-scale metabolic model of Citrobacter sp A1, version 2.01: 27 reactions and 18 genes.

- ATP + Cobinamide + H+ <-> Adenosyl cobinamide + triphosphate(5-) in the cytosol. Cobinamide adenyltransferase (EC 2.5.1.17), encoded by WYG_RS21950 or WYG_RS11445.
- Adenosyl cobinamide + ATP -> Adenosyl cobinamide phosphate + ADP + H+ in the cytosol. Adenosyl cobinamide kinase (EC 2.7.1.156), encoded by WYG_RS01230.
- Adenosyl cobinamide phosphate + GTP + H+ -> Adenosine-GDP-cobinamide + Diphosphate in the cytosol. Adenosyl cobinamide phosphate guanyltransferase (EC 2.7.1.156), encoded by WYG_RS01230.
- Adenosine-GDP-cobinamide + N1-(alpha-D-ribosyl)-5,6-dimethylbenzimidazole -> Adenosylcobalamin + GMP + H+ in the cytosol. Adenosylcobalamin 5-phosphate synthase (EC 3.1.3.73), encoded by WYG_RS01225.
- Adenosyl cobinamide + GTP -> Adenosyl cobinamide phosphate + GDP + H+ in the cytosol. Adenosyl cobinamide kinase (GTP) (EC 2.7.1.156), encoded by WYG_RS01230.
- 2 Cob(I)alamin + H+ + NAD+ <-> 2 Cob(II)alamin + NADH in the cytosol. NADH cobIIalamin oxidoreductase (EC 1.16.1.4), encoded by WYG_RS01405.
- cobalt-precorrin 8 <-> Cobyrinate in the cytosol. precorrin-8X methylmutase (EC 5.4.1.2), encoded by WYG_RS01305.
- 2 S-Adenosyl-L-methionine + Coproporphyrinogen III -> 2 CO2 + 2 5-Deoxyadenosine + 2 L-methionine + Protoporphyrinogen IX in the cytosol. Oxygen Independent coproporphyrinogen-III oxidase (EC 1.3.99.22), encoded by WYG_RS08590.
- 3 Fumarate + Protoporphyrinogen IX -> Protoporphyrin + 3 Succinate in the cytosol. protoporphyrinogen oxidase (anaerobic) (EC 1.3.3.4), encoded by WYG_RS07675.
- ATP + Cob(I)yrinate a,c diamide + H+ -> Adenosyl cobyrinate diamide + triphosphate(5-) in the cytosol. cob(I)yrinic acid a,c-diamide adenosyltransferase (EC 2.5.1.17), encoded by WYG_RS11445 or WYG_RS21950.
- Adenosyl cobyrinate diamide + 4 ATP + 4 L-glutamine + 4 H2O -> adenosyl-cobyric acid + 4 ADP + 4 L-glutamate + 4 H+ + 4 phosphate in the cytosol. adenosylcobyric acid synthase (glutamine-hydrolysing) (EC 6.3.5.10), encoded by WYG_RS01235.
- adenosyl-cobyric acid + 1-Aminopropan-2-ol + ATP -> Adenosyl cobinamide + ADP + H+ + phosphate in the cytosol. adenosylcobinamide-phosphate synthase (EC 6.3.1.10), encoded by WYG_RS01310.
- adenosyl-cobyric acid + D-1-Aminopropan-2-ol O-phosphate + ATP -> Adenosyl cobinamide phosphate + ADP + H+ + phosphate in the cytosol. adenosylcobinamide-phosphate synthase (EC 6.3.1.10), encoded by WYG_RS01310.
- S-Adenosyl-L-methionine + Precorrin 3B -> S-Adenosyl-L-homocysteine + 3 H+ + Precorrin 4 in the cytosol. precorrin-3B C17-methyltransferase (EC 2.1.1.131), encoded by WYG_RS01275.
- S-Adenosyl-L-methionine + Precorrin 1 <-> S-Adenosyl-L-homocysteine + dihydrosirohydrochlorin in the cytosol. S adenosyl L methionine precorrin 1 C methyltransferase, encoded by WYG_RS15465 or WYG_RS21960.
- S-Adenosyl-L-methionine + Uroporphyrinogen III <-> S-Adenosyl-L-homocysteine + H+ + Precorrin 1 in the cytosol. S adenosyl L methionine uroporphyrinogen III C methyltransferase, encoded by WYG_RS15465 or WYG_RS21960.
- S-Adenosyl-L-methionine + dihydrosirohydrochlorin -> S-Adenosyl-L-homocysteine + H+ + Precorrin 3 A in the cytosol. precorrin-2 C20-methyltransferase (EC 2.1.1.130), encoded by WYG_RS01260.
- dihydrosirohydrochlorin + NAD+ -> H+ + NADH + sirohydrochlorin in the cytosol. sirohydrochlorin dehydrogenase (NAD) (EC 1.3.1.76, 2.1.1.107), no gene assigned.
- Co2+ + sirohydrochlorin -> cobalt-precorrin 2 + H+ in the cytosol. sirohydrochlorin cobaltochelatase, irreversible (EC 4.99.1.3), encoded by WYG_RS01265.
- S-Adenosyl-L-methionine + cobalt-precorrin 2 -> S-Adenosyl-L-homocysteine + cobalt-precorrin 3 + H+ in the cytosol. precorrin-2 C20-methyltransferase (EC 2.1.1.130), encoded by WYG_RS01260.
- S-Adenosyl-L-methionine + cobalt-precorrin 3 -> S-Adenosyl-L-homocysteine + cobalt-precorrin 4 in the cytosol. precorrin-3B C17-methyltransferase (EC 2.1.1.131), encoded by WYG_RS01275.
- S-Adenosyl-L-methionine + cobalt-precorrin 4 -> S-Adenosyl-L-homocysteine + cobalt-precorrin 5 + H+ in the cytosol. precorrin-4 C11-methyltransferase (EC 2.1.1.133), encoded by WYG_RS01285.
- Fe2+ + sirohydrochlorin -> 3 H+ + Siroheme in the cytosol. sirohydrochlorin ferrochelatase (EC 2.1.1.107, 1.3.1.76, 4.99.1.4), encoded by WYG_RS15465 or WYG_RS01265.
- S-Adenosyl-L-methionine + Precorrin 4 -> S-Adenosyl-L-homocysteine + H+ + Precorrin 5 in the cytosol. precorrin-4 C11-methyltransferase (EC 2.1.1.133), encoded by WYG_RS01285.
- H+ + Precorrin 8 -> Hydrogenobyrinate in the cytosol. precorrin-8X methylmutase (EC 5.4.1.2), encoded by WYG_RS01305.
- N1-(5-Phospho-alpha-D-ribosyl)-5,6-dimethylbenzimidazole + H2O -> phosphate + N1-(alpha-D-ribosyl)-5,6-dimethylbenzimidazole in the cytosol. alpha-ribazole 5-phosphate phosphatase (EC 3.1.3.-), encoded by WYG_RS22325.
- H+ + L-Threonine O-3-phosphate -> D-1-Aminopropan-2-ol O-phosphate + CO2 in the cytosol. threonine-phosphate decarboxylase (EC 4.1.1.81), encoded by WYG_RS22320.

Genes: WYG_RS01230, WYG_RS01310, WYG_RS01235, WYG_RS01225, WYG_RS21950, WYG_RS11445, WYG_RS01405, WYG_RS01260, WYG_RS01275, WYG_RS01285, WYG_RS01305, WYG_RS08590, WYG_RS15465, WYG_RS21960, WYG_RS07675, WYG_RS22325, WYG_RS01265, WYG_RS22320

Subsystem: Vitamin B12 metabolism